Transport [c, er] in Saccharomyces cerevisiae S288C
Subsystem of Model Exported from COBRA Toolbox (hongzhonglu/yeast_GEM_multi_omics_analysis), a genome-scale metabolic model of Saccharomyces cerevisiae S288C. It holds 28 reactions and 4 genes.

1. 1D-myo-inositol 1-phosphate transport
   1D-myo-inositol 1-phosphate (s_0127) ⇌ 1D-myo-inositol 1-phosphate (s_0126)  (cytoplasm)

2. ADP transport
   ADP (s_0394) ⇌ ADP (s_0395)  (cytoplasm)

3. ATP transport
   ATP (s_0434) ⇌ ATP (s_0435)  (cytoplasm)

4. CO2 transport
   CO2 (s_0456) ⇌ CO2 (s_0457)  (cytoplasm)

5. coenzyme A transport
   CoA (s_0529) ⇌ CoA (s_0530)  (cytoplasm)

6. dolichol phosphate transport
   dolichyl phosphate (s_0645) ⇌ dolichyl phosphate (s_0646)  (cytoplasm)

7. ergosta-5,6,22,24,(28)-tetraen-3beta-ol transport
   ergosta-5,7,22,24(28)-tetraen-3beta-ol (s_0662) ⇌ ergosta-5,7,22,24(28)-tetraen-3beta-ol (s_0663)  (cytoplasm)

8. ergosterol transport
   ergosterol (s_0667) ⇌ ergosterol (s_0666)  (cytoplasm)

9. H+ diffusion
   H+ (s_0794) ⇌ H+ (s_0795)  (cytoplasm)

10. hexacosanoyl-CoA transport
   hexacosanoyl-CoA (s_0816) ⇌ hexacosanoyl-CoA (s_0817)  (cytoplasm)

11. mannan transport
   mannan (s_1107) ⇌ mannan (s_1108)  (cytoplasm)

12. NADP(+) transport
   NADP(+) (s_1207) ⇌ NADP(+) (s_1208)  (cytoplasm)

13. NADPH transport
   NADPH (s_1212) ⇌ NADPH (s_1213)  (cytoplasm)

14. O2 transport
   oxygen (s_1275) ⇌ oxygen (s_1276)  (cytoplasm)

15. palmitoyl-CoA transport
   palmitoyl-CoA (s_1302) ⇌ palmitoyl-CoA (s_1303)  (cytoplasm)

16. squalene transport
   squalene (s_1447) ⇌ squalene (s_1448)  (cytoplasm)

17. squalene-2,3-epoxide transport
   (S)-2,3-epoxysqualene (s_0038) ⇌ (S)-2,3-epoxysqualene (s_0037)  (cytoplasm)

18. tetracosanoyl-CoA transport
   tetracosanoyl-CoA (s_1479) ⇌ tetracosanoyl-CoA (s_1480)  (cytoplasm)

19. water diffusion
   H2O (s_0803) ⇌ H2O (s_0804)  (cytoplasm)
   Genes: AQY2 [YLL052C] or AQY1 [YPR192W]

20. long-chain base transport
   long-chain base backbone (s_3726) → long-chain base backbone (s_3727)  (cytoplasm)
   Note: pseudo-reaction part of the SLIMEr formalism (PR #112); units in mg/gDWh

21. long-chain base phosphate transport
   long-chain base phosphate backbone (s_3728) → long-chain base phosphate backbone (s_3729)  (cytoplasm)
   Note: pseudo-reaction part of the SLIMEr formalism (PR #112); units in mg/gDWh

22. Manganese-transporting ATPase 1 (EC 3.6.3.-)
   ATP + H2O + Mn(2+) ⇌ ADP + H+ + phosphate + Mn(2+)  (cytoplasm)
   Genes: SPF1 [YEL031W]
   Note: added after new annotation (PR #142)

23. Zinc transporter YKE4
   Zn(2+) (s_3822) ⇌ Zn(2+) (s_3823)  (cytoplasm)
   Genes: YKE4 [YIL023C]
   Note: added after new annotation (PR #142)

24. acetate transport
   acetate (s_0362) ⇌ acetate (s_0363)  (cytoplasm)

25. O-phosphoethanolamine transport
   H+ (s_0794) + O-phosphoethanolamine (s_1239) ⇌ H+ (s_0795) + O-phosphoethanolamine (s_1240)  (cytoplasm)

26. UMP transport
   UMP (s_1545) ⇌ UMP (s_3781)  (cytoplasm)

27. glutathione transport
   glutathione (s_0750) ⇌ glutathione (s_3831)  (cytoplasm)

28. UDP-D-glucose transport
   UDP-D-glucose (s_1543) ⇌ UDP-D-glucose (s_4015)  (cytoplasm)

Genes: AQY2, AQY1, SPF1, YKE4